One subsystem of Lactobacillus ozensis DSM 23829 = JCM 17196 (Tjmoutinho/Lactobacillus), a genome-scale metabolic model of Apilactobacillus ozensis DSM 23829 = JCM 17196: 18 reactions and 5 genes.
The model file names no subsystems; reactions are grouped by the subsystem or pathway that their identifiers have in BiGG, VMH, KEGG or MetaCyc, so a group may be only a fragment of its pathway.

1. precorrin-8X methylmutase, EC 5.4.1.2, 5.4.99.60
   2 H+ + Cobalt-precorrin 8 ⇌ Cobyrinate  (cytosol)
   Genes: 1423781_._3_._peg_._695 or 1423781_._3_._peg_._696 or 1423781_._3_._peg_._697

2. cobyrinate:L-glutamine amido-ligase (ADP-forming), EC 6.3.5.11
   2 H2O + 2 ATP + 2 L-Glutamine + Cobyrinate ⇌ 2 ADP + 2 Phosphate + 2 L-Glutamate + 2 H+ + Cob(II)yrinate diamide  (cytosol)
   Genes: 1423781_._3_._peg_._1511

3. L-Glutamate:tRNA(Glu) ligase (AMP-forming), EC 6.1.1.17, 6.1.1.24
   ATP + L-Glutamate + tRNA-Glu → PPi + AMP + H+ + L-Glutamyl-tRNA-Glu  (cytosol)
   Genes: 1423781_._3_._peg_._1381

4. Precorrin 8X 11,12-methylmutase, EC 5.4.1.2, 5.4.99.61
   3 H+ + Precorrin 8 ⇌ Hydrogenobyrinate  (cytosol)
   Genes: 1423781_._3_._peg_._695 or 1423781_._3_._peg_._696 or 1423781_._3_._peg_._697

5. Nicotinate-nucleotide:dimethylbenzimidazole phospho-D-ribosyltransferase, EC 2.4.2.21
   Nicotinate ribonucleotide + Dimethylbenzimidazole → H+ + Niacin + alpha-Ribazole 5'-phosphate  (cytosol)

6. alpha-ribazole 5-phosphate phosphatase, EC 3.1.3.73
   H2O + alpha-Ribazole 5'-phosphate → Phosphate + alpha-Ribazole  (cytosol)

7. Adenosylcobalamin 5'-phosphate synthase, EC 2.7.8.26
   alpha-Ribazole + Adenosylcobinamide-GDP → H+ + GMP + Calomide  (cytosol)

8. protoheme ferro-lyase (protoporphyrin-forming), EC 4.99.1.1
   Heme + 2 H+ → Protoporphyrin + Fe2+  (cytosol)

9. Protoporphyrinogen-IX:oxygen oxidoreductase, EC 1.3.3.4
   6 H2O + 2 Protoporphyrin → 3 O2 + 2 ProtoporphyrinogenIX  (cytosol)

10. Coproporphyrinogen:oxygen oxidoreductase(decarboxylating), EC 1.3.3.3
   2 H2O + 2 CO2 + ProtoporphyrinogenIX → O2 + 2 H+ + CoproporphyrinogenIII  (cytosol)

11. Uroporphyrinogen-III carboxy-lyase, EC 4.1.1.37
   4 CO2 + CoproporphyrinogenIII → 4 H+ + UroporphyrinogenIII  (cytosol)

12. S-Adenosyl-L-methionine:uroporphyrin-III C-methyltransferase, EC 2.1.1.107
   2 S-Adenosyl-L-methionine + UroporphyrinogenIII → 2 S-Adenosyl-homocysteine + H+ + Precorrin 2  (cytosol)

13. S-Adenosyl-L-methionine:uroporphyrin-III C-methyltransferase, EC 1.3.1.76
   NAD + Precorrin 2 → NADH + 2 H+ + Sirohydrochlorin  (cytosol)

14. S-Adenosyl-L-methionine:uroporphyrin-III C-methyltransferase, EC 4.99.1.4
   Sirohydrochlorin + Fe2+ → 2 H+ + Siroheme  (cytosol)

15. Fe(II):oxygen oxidoreductase, EC 1.16.3.1
   2 H2O + 4 fe3 → O2 + 4 H+ + 4 Fe2+  (cytosol)

16. ATP:cobinamide Cobeta-adenosyltransferase, EC 2.5.1.17
   ATP + H+ + Cobinamide → Triphosphate + Adenosyl cobinamide  (cytosol)

17. rxn04413, EC 2.7.1.156
   GTP + Adenosyl cobinamide → GDP + H+ + Adenosyl cobinamide phosphate  (cytosol)

18. Adenosyl cobinamide phosphate guanyltransferase, EC 2.7.7.62
   GTP + Adenosyl cobinamide phosphate → PPi + H+ + Adenosylcobinamide-GDP  (cytosol)

Subsystem: Porphyrin and chlorophyll metabolism